Pathway: RNA degradation - Rhodoferax sp. GW822-FHT02A01
KEGG pathway rhog03018
Organism: Rhodoferax sp. GW822-FHT02A01 (Prokaryotes > Bacteria > Betaproteobacteria > Rhodoferax)
Projected from a reference pathway through KEGG orthologs, so not all of it need apply to this organism.
Only part of this genome's gene assignments is listed here.
Class: Genetic Information Processing > Folding, sorting and degradation

## Genes
- pnp (AAGF34_23800): polyribonucleotide nucleotidyltransferase [K00962; EC 2.7.7.8]
- rho (AAGF34_18320): transcription termination factor Rho [K03628]
- dnaK (AAGF34_22795): molecular chaperone DnaK [K04043]
- groL (AAGF34_14045): chaperonin GroEL [K04077; EC 5.6.1.7]
